Triacylglycerol Degradation TG(22:0/20:0/20:1(13Z)) (SMP0014000, PW014864)

Organism: Arabidopsis thaliana
Category: Metabolite Pathway / Metabolic

Summary
In higher plants, the primary seed storage reserve is triacylglycerol rather than carbohydrates. Thus, triacylglycerol degradation is an important pathway from which plants obtain energy for growth. First, triacylglycerol lipase, an enzyme localized to the oil body (storage vacuole) membrane, catalyzes the conversion of a triglyceride into a 1,2-diglyceride. Second, the predicted enzyme diglyceride lipase (coloured orange in the image) is theorized to catalyze the conversion of a 1,2-diglyceride iinto a 2-acylglycerol. Third, a 2-acylglycerol is spontaneously converted into a 1-monoglyceride. Fourth, acylhydrolase catalyzes the conversion of a 1-monoglyceride into glycerol. Fifth, glycerol kinase catalyzes the conversion of glycerol into glycerol 3-phosphate. Sixth, glycerol-3-phosphate dehydrogenase (coloured dark green in the image), localized to the mitochondrial inner membrane, catalyzes the conversion of glycerol 3-phosphate into glycerone phosphate.

Reactions and transport
1. Water + TG(22:0/20:0/20:1(13Z)) => DG(22:0/20:0/0:0) + Hydrogen Ion + Paullinic acid; catalyst: triacylglycerol lipase (SDP1); EC 3.1.1.3
2. DG(22:0/20:0/0:0) + Water => MG(0:0/20:0/0:0) + Hydrogen Ion + Behenic acid; catalyst: diglyceride lipase (?); EC 3.1.1.34/3.1.1.79
3. MG(0:0/20:0/0:0) => MG(20:0/0:0/0:0); spontaneous
4. Water + MG(20:0/0:0/0:0) => Glycerol + Arachidic acid + Hydrogen Ion; catalyst: acylhydrolase (DSEL); EC 3.1.1.23
5. Glycerol + Adenosine triphosphate <=> Adenosine diphosphate + Hydrogen Ion + Glycerol 3-phosphate; catalyst: glycerol kinase (NHO1); EC 2.7.1.30
6. Transport: Glycerol 3-phosphate [Cytosol] => Glycerol 3-phosphate [Mitochondrial Inner Membrane]; transporter: glycerol 3-phosphate transporter (?)
7. Glycerol 3-phosphate + an electron-transfer quinone => Glycerone phosphate + electron-transfer quinol; catalyst: glycerol-3-phosphate dehydrogenase (SDP6); EC 1.1.5.3

Linked pathways
diacylglycerol and triacylglycerol biosynthesis via TG(22:0/20:0/20:1(13Z))

Proteins
glycerol kinase (NHO1, Q9M8L4); acylhydrolase (DSEL, O49523); glycerol 3-phosphate transporter (?, Z0Z000); glycerol-3-phosphate dehydrogenase (SDP6, Q9SS48); diglyceride lipase (?, Z0Z000); triacylglycerol lipase (SDP1, Q9LZA6)

Metabolites
Adenosine diphosphate; Adenosine triphosphate; Arachidic acid; Behenic acid; DG(22:0/20:0/0:0); Glycerol; Glycerol 3-phosphate; Glycerone phosphate; Hydrogen Ion; MG(0:0/20:0/0:0); MG(20:0/0:0/0:0); Paullinic acid; TG(22:0/20:0/20:1(13Z)); Water; an electron-transfer quinone; electron-transfer quinol

References
PMID 22303259, PMID 21477884, PMID 14756771, PMID 12586344, PMID 11130712, PMID 27862469, PMID 11130713